SRR9205753.asm1 (Gibbons-Lab/2021_microbiome_course_data): Fructose and mannose metabolism
Organism: an organism or community that the file does not name
8 reactions and 11 genes.
The model file names no subsystems; reactions are grouped by the subsystem or pathway that their identifiers have in BiGG, VMH, KEGG or MetaCyc, so a group may be only a fragment of its pathway.

- ATP + D-Galactose -> ADP + D-Galactose 6-phosphate + H+ in the cytosol. A6PAG, encoded by k141_53_29.
- ATP + Beta D-Galactose -> ADP + D-Galactose 6-phosphate + H+ in the cytosol. A6PAG2, encoded by k141_53_29.
- CTP + D-Fructose 6-phosphate -> CDP + D-Fructose 1,6-bisphosphate + H+ in the cytosol. CD6P, encoded by k141_54_128.
- D-Fructose 1-phosphate <-> Dihydroxyacetone phosphate + D-Glyceraldehyde in the cytosol. D Fructose 1 phosphate D glyceraldehyde 3 phosphate lyase (EC 4.1.2.13), encoded by k141_130_39.
- D-Fructose 6-phosphate + ITP -> D-Fructose 1,6-bisphosphate + H+ + IDP in the cytosol. ID6P, encoded by k141_54_128.
- GTP + H+ + D-Mannose 1-phosphate -> GDP-D-mannose + Diphosphate in the cytosol. Mannose 1 phosphate guanylyltransferase (EC 2.7.7.13), encoded by k141_130_96 or k141_133_204 or k141_45_39 or k141_81_121.
- NAD+ + D-Sorbitol -> D-Fructose + H+ + NADH in the cytosol. D sorbitol dehydrogenase  D fructose producing (EC 1.1.1.14, 1.1.1.15), encoded by k141_124_237 or k141_63_377 or k141_91_8 or k141_9_15.
- D-Fructose 6-phosphate + UTP -> D-Fructose 1,6-bisphosphate + H+ + UDP in the cytosol. UTP:D-fructose-6-phosphate 1-phosphotransferase EC:2.7.1.11, encoded by k141_54_128.

Genes: k141_53_29, k141_54_128, k141_130_39, k141_130_96, k141_133_204, k141_45_39, k141_81_121, k141_124_237, k141_63_377, k141_91_8, k141_9_15